One subsystem of AGORA 1.03 Desulfovibrio desulfuricans subsp. desulfuricans DSM 642, a genome-scale metabolic model of Desulfovibrio desulfuricans subsp. desulfuricans DSM 642: 152 reactions and 103 genes.

- ATP + H2O → ADP + H+ + phosphate in the cytosol. Demand for ATP, Cytosolic, no gene assigned.
- → DNA replication in the cytosol. DNA replication, encoded by unknown genes and g.207114.CDS.8 and unknown gene and g.207114.CDS.1111 and g.207114.CDS.2667 and unknown gene and g.207114.CDS.1145 and g.207114.CDS.483 and unknown gene and g.207114.CDS.2856 and unknown gene and (g.207114.CDS.1085 or g.207114.CDS.1457) and (g.207114.CDS.2991 or g.207114.CDS.51) and unknown gene and g.207114.CDS.1737 and (g.207114.CDS.2979 or g.207114.CDS.2179) and unknown genes and g.207114.CDS.1576 and unknown genes and g.207114.CDS.984.
- → Protein biosynthesis in the cytosol. Protein biosynthesis, encoded by g.207114.CDS.410 and g.207114.CDS.1894 and g.207114.CDS.718 and g.207114.CDS.2758 and g.207114.CDS.655 and g.207114.CDS.2149 and g.207114.CDS.1160 and g.207114.CDS.2524 and g.207114.CDS.1793 and g.207114.CDS.725 and g.207114.CDS.1028 and g.207114.CDS.2918 and g.207114.CDS.2344 and g.207114.CDS.973 and g.207114.CDS.917 and g.207114.CDS.1427 and g.207114.CDS.1358 and g.207114.CDS.706 and g.207114.CDS.1721 and g.207114.CDS.1 and g.207114.CDS.1092 and g.207114.CDS.854 and g.207114.CDS.2070 and g.207114.CDS.1938 and g.207114.CDS.1086 and g.207114.CDS.554 and g.207114.CDS.1022 and g.207114.CDS.1277 and g.207114.CDS.1458 and g.207114.CDS.2326 and g.207114.CDS.2908 and g.207114.CDS.929 and g.207114.CDS.978 and g.207114.CDS.1398 and g.207114.CDS.3056 and g.207114.CDS.1598 and g.207114.CDS.1933 and g.207114.CDS.1469 and g.207114.CDS.139 and g.207114.CDS.1877 and g.207114.CDS.215 and g.207114.CDS.1104 and g.207114.CDS.1758 and g.207114.CDS.1876 and g.207114.CDS.1803 and g.207114.CDS.1248 and g.207114.CDS.2994 and g.207114.CDS.2793 and (g.207114.CDS.1611 or g.207114.CDS.1013) and g.207114.CDS.1399 and g.207114.CDS.178 and g.207114.CDS.189 and g.207114.CDS.1007 and g.207114.CDS.1893 and g.207114.CDS.895 and g.207114.CDS.2065 and g.207114.CDS.664 and g.207114.CDS.329 and g.207114.CDS.1891 and g.207114.CDS.149 and g.207114.CDS.1805 and g.207114.CDS.1536 and g.207114.CDS.1030 and g.207114.CDS.2673 and g.207114.CDS.1730 and g.207114.CDS.3028 and g.207114.CDS.712 and g.207114.CDS.2317 and g.207114.CDS.2406 and g.207114.CDS.1889 and g.207114.CDS.449 and unknown gene and g.207114.CDS.1370 and g.207114.CDS.3110 and g.207114.CDS.2682 and g.207114.CDS.1652 and g.207114.CDS.1246.
- → RNA transcription in the cytosol. RNA transcription, encoded by g.207114.CDS.1328 and g.207114.CDS.1823 and unknown gene and g.207114.CDS.2937 and g.207114.CDS.1965 and g.207114.CDS.2132 and g.207114.CDS.2089 and (g.207114.CDS.2946 or g.207114.CDS.2677) and unknown gene and g.207114.CDS.1671 and g.207114.CDS.301 and g.207114.CDS.1794 and unknown gene.
Boundary reactions, cytosol, leaves the system: 4-Hydroxy-benzyl alcohol; 5-deoxyribose; 5-Methylthio-D-ribose; glycolaldehyde; 5-Deoxyadenosine; L-homocysteine.
Boundary reactions, cytosol, both ways: 4,5-dihydroxy-2,3-pentanedione; Produced biomass; Reduced glutathione.
Boundary reactions, extracellular space, both ways: 1,2-Diacyl-sn-glycerol (dioctadecanoyl, n-C18:0); 1,5-Diaminopentane; meso-2,6-Diaminoheptanedioate; 2-Demethylmenaquinone 8; 2-Oxobutanoate; L-cysteate(1-); acetate; acetaldehyde; N-acetyl-D-glucosamine; Adenine; Adenosine; Adenosylcobalamin; L-alanine; L-alanyl-L-aspartate; L-alanyl-L-glutamine; L-alanyl-L-glutamate; L-alanylglycine; L-alanyl-L-histidine; L-alanyl-L-leucine; L-alanyl-L-threonine; AMP; Arbutin; Arsenobetaine; L-asparagine; L-aspartate(1-); butanesulfonate; calcium(2+); Cob(I)alamin; Cob(II)alamin; Cadmium; cellobiose; L-cysteinylglycine; Choline; Chloride; carbon dioxide; Co2+; cytosine; crotonobetaine; Cu2+; L-cysteine; Cytidine; 2-deoxyadenosine; Deoxyguanosine; ethanesulfonate; ethanol; Fe2+; Fe3+; Folate; Formate; D-Fructose; Fumarate; galactitol; D-Glucosamine; gamma-butyrobetaine; glycolaldehyde; D-glucose; L-glutamine; L-glutamate(1-); Glycine; Glycyl-L-asparagine; Glycyl-L-aspartate; glycine betaine; Glycerol; Glycerol 3-phosphate; glycolate; Gly-Cys; Glycyl-L-glutamine; Glycyl-L-glutamate; Glycylleucine; Glycyl-L-methionine; Glycylphenylalanine; Glycylproline; Glycyl-L-tyrosine; Guanine; proton; Hydrogen; Water; Hydrogen sulfide; hexanesulfonate; Hg2+; L-histidine; Hypoxanthine; L-isoleucine; Inosine; Isethionic acid; potassium; (S)-lactate; L-leucine; L-lysinium(1+); (S)-malate(2-); Maltose; D-Mannose; D-Methionine; L-methionine; L-methionyl-L-alanine; L-methionine-R-sulfoxide; L-Methionine Sulfoxide; magnesium; Mn2+; D-Mannitol; 3-(n-Morpholino)Propanesulfonic Acid; methanesulfonate; Nitrogen; Sodium; Nicotinate; Ammonium; O2; octadecanoate (n-C18:0); octadecenoate (n-C18:1); Ornithine; Lead; L-phenylalanine; hydrogenphosphate; propionate; Diphosphate; L-proline; pyruvate; Ubiquinone-8; D-ribose; Salicin; D-glucitol; L-serine; Siroheme; sulfate; Succinate; Sucrose; sulfoacetate; Taurine; Thiamin; L-threonine; Thymidine; trimethylamine; Trehalose; L-tryptophan; L-tyrosine; uracil; Uridine; L-valine; Zinc.

Genes: g.207114.CDS.8, g.207114.CDS.1111, g.207114.CDS.2667, g.207114.CDS.1145, g.207114.CDS.483, g.207114.CDS.2856, g.207114.CDS.1085, g.207114.CDS.1457, g.207114.CDS.2991, g.207114.CDS.51, g.207114.CDS.1737, g.207114.CDS.2979, g.207114.CDS.2179, g.207114.CDS.1576, g.207114.CDS.984, g.207114.CDS.410, g.207114.CDS.1894, g.207114.CDS.718, g.207114.CDS.2758, g.207114.CDS.655, g.207114.CDS.2149, g.207114.CDS.1160, g.207114.CDS.2524, g.207114.CDS.1793, g.207114.CDS.725, g.207114.CDS.1028, g.207114.CDS.2918, g.207114.CDS.2344, g.207114.CDS.973, g.207114.CDS.917, g.207114.CDS.1427, g.207114.CDS.1358, g.207114.CDS.706, g.207114.CDS.1721, g.207114.CDS.1, g.207114.CDS.1092, g.207114.CDS.854, g.207114.CDS.2070, g.207114.CDS.1938, g.207114.CDS.1086, g.207114.CDS.554, g.207114.CDS.1022, g.207114.CDS.1277, g.207114.CDS.1458, g.207114.CDS.2326, g.207114.CDS.2908, g.207114.CDS.929, g.207114.CDS.978, g.207114.CDS.1398, g.207114.CDS.3056, g.207114.CDS.1598, g.207114.CDS.1933, g.207114.CDS.1469, g.207114.CDS.139, g.207114.CDS.1877, g.207114.CDS.215, g.207114.CDS.1104, g.207114.CDS.1758, g.207114.CDS.1876, g.207114.CDS.1803, g.207114.CDS.1248, g.207114.CDS.2994, g.207114.CDS.2793, g.207114.CDS.1611, g.207114.CDS.1013, g.207114.CDS.1399, g.207114.CDS.178, g.207114.CDS.189, g.207114.CDS.1007, g.207114.CDS.1893, g.207114.CDS.895, g.207114.CDS.2065, g.207114.CDS.664, g.207114.CDS.329, g.207114.CDS.1891, g.207114.CDS.149, g.207114.CDS.1805, g.207114.CDS.1536, g.207114.CDS.1030, g.207114.CDS.2673, g.207114.CDS.1730, g.207114.CDS.3028, g.207114.CDS.712, g.207114.CDS.2317, g.207114.CDS.2406, g.207114.CDS.1889, g.207114.CDS.449, g.207114.CDS.1370, g.207114.CDS.3110, g.207114.CDS.2682, g.207114.CDS.1652, g.207114.CDS.1246, g.207114.CDS.1328, g.207114.CDS.1823, g.207114.CDS.2937, g.207114.CDS.1965, g.207114.CDS.2132, g.207114.CDS.2089, g.207114.CDS.2946, g.207114.CDS.2677, g.207114.CDS.1671, g.207114.CDS.301, g.207114.CDS.1794

Subsystem: Exchange/demand reaction